Urea cycle in Bacillus toyonensis BAG1O 2
Subsystem of AGORA2 Bacillus toyonensis BAG1O 2, a genome-scale metabolic model of Bacillus toyonensis BAG1O 2, version 2.01. It holds 7 reactions and 11 genes.

1. N-acetylglutamate synthase (ACGS), EC 2.3.1.1
   Acetyl-CoA + L-glutamate -> N-acetyl-L-glutamate(2-) + CoA + H+  (cytosol)
   Genes: 1053168.3.1386_19_1.peg or 1053168.3.1386_19_1.peg

2. Acetylornithine deacetylase, reversible (ACODAr), EC 3.5.1.14, 3.5.1.16
   N(2)-acetyl-L-ornithine + H2O <-> Acetate + Ornithine  (cytosol)
   Genes: 1053168.3.1388_8.peg or 1053168.3.3191_14.peg or 1053168.3.5115_14.peg

3. ornithine carbamoyltransferase (OCBT), EC 2.1.3.3
   Carbamoyl phosphate + Ornithine <-> L-citrulline + H+ + phosphate  (cytosol)
   Genes: 1053168.3.1389_21.peg or 1053168.3.5064_21.peg

4. N-acetyl-g-glutamyl-phosphate reductase (AGPR), EC 1.2.1.38
   2-acetamido-5-oxopentanoate + NADP+ + phosphate <-> N-acetyl-L-gamma-glutamyl phosphate(3-) + H+ + NADPH  (cytosol)
   Genes: 1053168.3.1387_5.peg

5. Arginase (ARGN), EC 3.5.3.1
   L-arginine + H2O -> Ornithine + Urea  (cytosol)
   Genes: Bacillus_toyonensis_BAG1O_2__.RAST.CDS.5316 or Bacillus_toyonensis_BAG1O_2__.RAST.CDS.5529

6. L-Glutamate 5-Semialdehyde Dehydratase (Spontaneous) (G5SADs)
   L-Glutamate 5-semialdehyde -> 1-Pyrroline-5-carboxylate + H2O + H+  (cytosol)

7. Spermidine Synthase (SPMS), EC 2.5.1.16
   S-Adenosylmethioninamine + Putrescine -> 5-Methylthioadenosine + H+ + Spermidine  (cytosol)
   Genes: Bacillus_toyonensis_BAG1O_2__.RAST.CDS.354 or Bacillus_toyonensis_BAG1O_2__.RAST.CDS.192

Genes: 1053168.3.1386_19_1.peg, 1053168.3.1388_8.peg, 1053168.3.3191_14.peg, 1053168.3.5115_14.peg, 1053168.3.1387_5.peg, Bacillus_toyonensis_BAG1O_2__.RAST.CDS.5316, Bacillus_toyonensis_BAG1O_2__.RAST.CDS.5529, 1053168.3.1389_21.peg, 1053168.3.5064_21.peg, Bacillus_toyonensis_BAG1O_2__.RAST.CDS.354, Bacillus_toyonensis_BAG1O_2__.RAST.CDS.192